One subsystem of metaCycRxns (SysBioChalmers/RAVEN), a genome-scale metabolic model of an organism or community that the file does not name: 3 reactions.

- 2-Oxoglutarate + L-Arginine <-> 2-Oxo-5-guanidinopentanoate + L-Glutamate. RXN-7564, no gene assigned.
- 2-Oxo-5-guanidinopentanoate + S-Adenosyl-L-methionine -> S-Adenosyl-homocysteine + 5-Carbamimidamido-3-methyl-2-oxopentanoate + H+. 2-ketoarginine:SAM methyltransferase (EC 2.1.1.243), no gene assigned.
- 5-Carbamimidamido-3-methyl-2-oxopentanoate + L-Aspartate <-> 3-methylarginine + Oxaloacetate. 5-guanidino-3-methyl-2-oxo-pentanoate aminotransferase, no gene assigned. PMID 20190091.

Subsystem: 3-methylarginine biosynthesis